One subsystem of Lactobacillus rhamnosus LRHMDP2 (Tjmoutinho/Lactobacillus), a genome-scale metabolic model of Lacticaseibacillus rhamnosus LRHMDP2: 6 reactions and 7 genes.
The model file names no subsystems; reactions are grouped by the subsystem or pathway that their identifiers have in BiGG, VMH, KEGG or MetaCyc, so a group may be only a fragment of its pathway.

reaction | equation | compartment | EC | gene rule | PMID
1D-myo-Inositol 1-phosphate phosphohydrolase | H2O + Inositol 1-phosphate → Phosphate + L-Inositol | cytosol | 3.1.3.25 | 1203258_._5_._peg_._1082 | -
ATP:1D-myo-inositol-1,3,4,6-tetrakisphosphate 5-phosphotransferase | ATP + Inositol 1,3,4,6-tetrakisphosphate ⇌ ADP + Inositol 1,3,4,5,6-pentakisphosphate | cytosol | 2.7.1.140 | 1203258_._5_._peg_._1345 or 1203258_._5_._peg_._331 or 1203258_._5_._peg_._39 | -
1D-myo-Inositol 4-phosphate phosphohydrolase | H2O + Inositol 4-phosphate → Phosphate + L-Inositol | cytosol | 3.1.3.25 | 1203258_._5_._peg_._1082 | -
2,4,6/3,5-Pentahydroxycyclohexanone hydro-lyase | 2-Inosose → H2O + DKDI | cytosol | 4.2.1.44 | 1203258_._5_._peg_._2463 | -
3D-(3,5/4)-Trihydroxycyclohexane-1,2-dione acylhydrolase (decyclizing) | H2O + DKDI → H+ + 5-Deoxy glucuronic acid | cytosol | 3.7.1.-, 3.7.1.22 | 1203258_._5_._peg_._2460 | -
5-Deoxy-glucuranate isomerase | 5-Deoxy glucuronic acid ⇌ DKH | cytosol | 5.3.1.- | 1203258_._5_._peg_._2458 | -

Subsystem: Inositol phosphate metabolism